A KEGG organism pathway
Organism: Rippkaea orientalis PCC 8802 (Prokaryotes > Bacteria > Cyanobacteriota > Rippkaea) (part 1 of 2)
Derived from the reference map by orthology, which does not show that the pathway is active here.

[Reaction sequence 1]
(1) CO2 + D-Ribulose 1,5-bisphosphate <=> 3-Phospho-D-glycerate. D-Ribulose 1,5-bisphosphate + CO2 + H2O <=> 2 3-Phospho-D-glycerate (R00024, EC 4.1.1.39). Catalysed by ribulose-bisphosphate carboxylase large chain: Cyan8802_1628; ribulose-bisphosphate carboxylase small chain: Cyan8802_1630.
(2) 3-Phospho-D-glycerate <=> 3-Phospho-D-glyceroyl phosphate. ATP + 3-Phospho-D-glycerate <=> ADP + 3-Phospho-D-glyceroyl phosphate (R01512, EC 2.7.2.3). Catalysed by phosphoglycerate kinase: Cyan8802_4417.
(3) 3-Phospho-D-glyceroyl phosphate <=> D-Glyceraldehyde 3-phosphate. D-Glyceraldehyde 3-phosphate + Orthophosphate + NAD+ <=> 3-Phospho-D-glyceroyl phosphate + NADH + H+ (R01061, EC 1.2.1.12, 1.2.1.59). Catalysed by glyceraldehyde 3-phosphate dehydrogenase (phosphorylating): Cyan8802_1697; glyceraldehyde-3-phosphate dehydrogenase (NAD(P)+) (phosphorylating): Cyan8802_3549. Alternatively: D-Glyceraldehyde 3-phosphate + Orthophosphate + NADP+ <=> 3-Phospho-D-glyceroyl phosphate + NADPH + H+ (R01063, EC 1.2.1.59). Catalysed by glyceraldehyde-3-phosphate dehydrogenase (NAD(P)+) (phosphorylating): Cyan8802_3549.
(4) D-Glyceraldehyde 3-phosphate <=> Glycerone phosphate (R01015, EC 5.3.1.1). Catalysed by triosephosphate isomerase (TIM): Cyan8802_2499.
(5) D-Glyceraldehyde 3-phosphate + Glycerone phosphate <=> D-Fructose 1,6-bisphosphate. D-Fructose 1,6-bisphosphate <=> Glycerone phosphate + D-Glyceraldehyde 3-phosphate (R01068, EC 4.1.2.13). Catalysed by fructose-bisphosphate aldolase, class II: Cyan8802_0994.
(6) D-Fructose 1,6-bisphosphate <=> D-Fructose 6-phosphate. D-Fructose 1,6-bisphosphate + H2O <=> D-Fructose 6-phosphate + Orthophosphate (R00762, EC 3.1.3.11). Catalysed by fructose-1,6-bisphosphatase I: Cyan8802_0441; fructose-1,6-bisphosphatase II / sedoheptulose-1,7-bisphosphatase: Cyan8802_2468.
(7) D-Fructose 6-phosphate + D-Glyceraldehyde 3-phosphate <=> D-Erythrose 4-phosphate + D-Xylulose 5-phosphate (R01067, EC 2.2.1.1). Catalysed by transketolase: Cyan8802_0870.
(8) D-Erythrose 4-phosphate + Glycerone phosphate <=> Sedoheptulose 1,7-bisphosphate. Sedoheptulose 1,7-bisphosphate <=> Glycerone phosphate + D-Erythrose 4-phosphate (R01829, EC 4.1.2.13). Catalysed by fructose-bisphosphate aldolase, class II: Cyan8802_0994.
(9) From the product of step 7: D-Erythrose 4-phosphate + D-Fructose 6-phosphate <=> Sedoheptulose 7-phosphate + D-Glyceraldehyde 3-phosphate. Sedoheptulose 7-phosphate + D-Glyceraldehyde 3-phosphate <=> D-Erythrose 4-phosphate + D-Fructose 6-phosphate (R08575, EC 2.2.1.2). Catalysed by transaldolase: Cyan8802_2163.
(10) From the product of step 8: Sedoheptulose 1,7-bisphosphate <=> Sedoheptulose 7-phosphate. Sedoheptulose 1,7-bisphosphate + H2O <=> Sedoheptulose 7-phosphate + Orthophosphate (R01845, EC 3.1.3.11, 3.1.3.37). Catalysed by fructose-1,6-bisphosphatase II / sedoheptulose-1,7-bisphosphatase: Cyan8802_2468.
(11) Sedoheptulose 7-phosphate + D-Glyceraldehyde 3-phosphate <=> D-Ribose 5-phosphate + D-Xylulose 5-phosphate (R01641, EC 2.2.1.1). Catalysed by transketolase: Cyan8802_0870.
(12) D-Ribose 5-phosphate <=> D-Ribulose 5-phosphate (R01056, EC 5.3.1.6). Catalysed by ribose 5-phosphate isomerase A: Cyan8802_4323.
(13) From the product of step 11: D-Xylulose 5-phosphate <=> D-Ribulose 5-phosphate. D-Ribulose 5-phosphate <=> D-Xylulose 5-phosphate (R01529, EC 5.1.3.1). Catalysed by ribulose-phosphate 3-epimerase: Cyan8802_1646.
(14) D-Ribulose 5-phosphate <=> D-Ribulose 1,5-bisphosphate. ATP + D-Ribulose 5-phosphate <=> ADP + D-Ribulose 1,5-bisphosphate (R01523, EC 2.7.1.19). Catalysed by phosphoribulokinase: Cyan8802_3980.

[Reaction sequence 2]
(1) beta-D-Glucose 6-phosphate <=> D-Glucono-1,5-lactone 6-phosphate. beta-D-Glucose 6-phosphate + NADP+ <=> D-Glucono-1,5-lactone 6-phosphate + NADPH + H+ (R02736, EC 1.1.1.363, 1.1.1.49). Catalysed by glucose-6-phosphate 1-dehydrogenase: Cyan8802_3858. Alternatively: beta-D-Glucose 6-phosphate + NAD+ <=> D-Glucono-1,5-lactone 6-phosphate + NADH + H+ (R10907, EC 1.1.1.363). Catalysed by glucose-6-phosphate 1-dehydrogenase: Cyan8802_3858.
(2) D-Glucono-1,5-lactone 6-phosphate <=> 6-Phospho-D-gluconate. D-Glucono-1,5-lactone 6-phosphate + H2O <=> 6-Phospho-D-gluconate (R02035, EC 3.1.1.31). Catalysed by 6-phosphogluconolactonase: Cyan8802_1481.
(3) 6-Phospho-D-gluconate <=> D-Ribulose 5-phosphate. 6-Phospho-D-gluconate + NADP+ <=> D-Ribulose 5-phosphate + CO2 + NADPH + H+ (R01528, EC 1.1.1.44). Catalysed by 6-phosphogluconate dehydrogenase: Cyan8802_2309. Alternatively: 6-Phospho-D-gluconate + NAD+ <=> D-Ribulose 5-phosphate + CO2 + NADH + H+ (R10221, EC 1.1.1.343). Catalysed by 6-phosphogluconate dehydrogenase: Cyan8802_2309.
(4) D-Ribulose 5-phosphate <=> D-Xylulose 5-phosphate. Reaction R01529 (Cyan8802_1646), as in step 13 of reaction sequence 1.
(5) From the product of step 3: D-Ribulose 5-phosphate <=> D-Ribose 5-phosphate. Reaction R01056 (Cyan8802_4323), as in step 12 of reaction sequence 1.
(6) D-Ribose 5-phosphate + D-Xylulose 5-phosphate <=> Sedoheptulose 7-phosphate + D-Glyceraldehyde 3-phosphate. Reaction R01641 (Cyan8802_0870), as in step 11 of reaction sequence 1.
(7) Sedoheptulose 7-phosphate + D-Glyceraldehyde 3-phosphate <=> D-Erythrose 4-phosphate + D-Fructose 6-phosphate. Reaction R08575 (Cyan8802_2163), as in step 9 of reaction sequence 1.
(8) D-Erythrose 4-phosphate + D-Xylulose 5-phosphate <=> D-Fructose 6-phosphate + D-Glyceraldehyde 3-phosphate. Reaction R01067 (Cyan8802_0870), as in step 7 of reaction sequence 1.
(9) D-Fructose 6-phosphate <=> alpha-D-Glucose 6-phosphate. alpha-D-Glucose 6-phosphate <=> D-Fructose 6-phosphate (R13199, EC 5.3.1.9). Catalysed by glucose-6-phosphate isomerase: Cyan8802_0452.
(10) alpha-D-Glucose 6-phosphate <=> beta-D-Glucose 6-phosphate (R02739, EC 5.3.1.9). Catalysed by glucose-6-phosphate isomerase: Cyan8802_0452.

[Reaction sequence 3]
(1) Sulfate <=> Adenylyl sulfate. ATP + Sulfate <=> Diphosphate + Adenylyl sulfate (R00529, EC 2.7.7.4). Catalysed by sulfate adenylyltransferase: Cyan8802_0573.
(2) Adenylyl sulfate <=> 3'-Phosphoadenylyl sulfate. ATP + Adenylyl sulfate <=> ADP + 3'-Phosphoadenylyl sulfate (R00509, EC 2.7.1.25). Catalysed by adenylylsulfate kinase: Cyan8802_4040.
(3) 3'-Phosphoadenylyl sulfate <=> Sulfite. Thioredoxin + 3'-Phosphoadenylyl sulfate <=> Thioredoxin disulfide + Sulfite + Adenosine 3',5'-bisphosphate (R02021, EC 1.8.4.8). Catalysed by phosphoadenosine phosphosulfate reductase: Cyan8802_0260.
(4) Sulfite <=> Hydrogen sulfide. Hydrogen sulfide + 6 Oxidized ferredoxin + 3 H2O <=> Sulfite + 6 Reduced ferredoxin + 6 H+ (R00859, EC 1.8.7.1). Catalysed by sulfite reductase (ferredoxin): Cyan8802_1667.

[Reaction sequence 4]
(1) Nitrate <=> Nitrite. Nitrite + H2O + 2 Oxidized ferredoxin <=> Nitrate + 2 Reduced ferredoxin (R00791, EC 1.7.7.2). Catalysed by ferredoxin-nitrate reductase: Cyan8802_3646.
(2) Nitrite <=> Ammonia. Ammonia + 2 H2O + 6 Oxidized ferredoxin <=> Nitrite + 6 Reduced ferredoxin + 6 H+ (R00790, EC 1.7.7.1). Catalysed by ferredoxin-nitrite reductase: Cyan8802_3641.

[Reaction sequence 5]
(1) Acetyl-CoA <=> Acetyl phosphate. Acetyl-CoA + Orthophosphate <=> CoA + Acetyl phosphate (R00230, EC 2.3.1.8). Catalysed by phosphate acetyltransferase: Cyan8802_2640.
(2) Acetyl phosphate <=> Acetate. ATP + Acetate <=> ADP + Acetyl phosphate (R00315, EC 2.7.2.1). Catalysed by acetate kinase: Cyan8802_3937.

[Reaction sequence 6]
(1) Phosphoenolpyruvate + CO2 <=> Oxaloacetate. Orthophosphate + Oxaloacetate <=> H2O + Phosphoenolpyruvate + CO2 (R00345, EC 4.1.1.31). Catalysed by phosphoenolpyruvate carboxylase: Cyan8802_2647.
(2) Oxaloacetate <=> (S)-Malate. (S)-Malate + NAD+ <=> Oxaloacetate + NADH + H+ (R00342, EC 1.1.1.37). Catalysed by malate dehydrogenase: Cyan8802_0539.

[Reaction sequence 7 (genes listed for only part of it)]
(1) Acetyl-CoA <=> Pyruvate. 2 Reduced ferredoxin + Acetyl-CoA + CO2 + 2 H+ <=> 2 Oxidized ferredoxin + Pyruvate + CoA (R01196, EC 1.2.7.1). Catalysed by pyruvate-ferredoxin/flavodoxin oxidoreductase: Cyan8802_3966. Alternatively: Pyruvate + CoA + Oxidized flavodoxin <=> Acetyl-CoA + CO2 + Reduced flavodoxin (R10866, EC 1.2.8.1). Catalysed by pyruvate-ferredoxin/flavodoxin oxidoreductase: Cyan8802_3966.
(2) Pyruvate <=> Phosphoenolpyruvate. ATP + Pyruvate + H2O <=> AMP + Phosphoenolpyruvate + Orthophosphate (R00199, EC 2.7.9.2). Catalysed by pyruvate, water dikinase: Cyan8802_2864, Cyan8802_3993.
(3) Phosphoenolpyruvate <=> Oxaloacetate. Reaction R00345 (Cyan8802_2647), as in step 1 of reaction sequence 6.
(4) Oxaloacetate <=> (S)-Malate. Reaction R00342 (Cyan8802_0539), as in step 2 of reaction sequence 6.
(5) (S)-Malate <=> Fumarate. (S)-Malate <=> Fumarate + H2O (R01082, EC 4.2.1.2). Catalysed by fumarate hydratase, class II: Cyan8802_2918.
(6) Fumarate <=> Succinate. Quinone + Succinate <=> Hydroquinone + Fumarate (R02164, EC 1.3.5.1). Catalysed by succinate dehydrogenase flavoprotein subunit: Cyan8802_1882; succinate dehydrogenase iron-sulfur subunit: Cyan8802_0404; succinate dehydrogenase cytochrome b subunit: Cyan8802_3151.
(7) Succinate <=> Succinyl-CoA. ATP + Succinate + CoA <=> ADP + Orthophosphate + Succinyl-CoA (R00405, EC 6.2.1.5). Catalysed by succinyl-CoA synthetase alpha subunit: Cyan8802_1216; succinyl-CoA synthetase beta subunit: Cyan8802_0543.
(8) Succinyl-CoA <=> 2-Oxoglutarate. Reaction R01197. No gene is listed for this step.
(9) 2-Oxoglutarate <=> Isocitrate. Isocitrate + NADP+ <=> 2-Oxoglutarate + CO2 + NADPH + H+ (R00267, EC 1.1.1.42). Catalysed by isocitrate dehydrogenase: Cyan8802_4014.
(10) Isocitrate <=> cis-Aconitate. Isocitrate <=> cis-Aconitate + H2O (R01900, EC 4.2.1.3). Catalysed by aconitate hydratase 2 / 2-methylisocitrate dehydratase: Cyan8802_1908.
(11) cis-Aconitate <=> Citrate. Citrate <=> cis-Aconitate + H2O (R01325, EC 4.2.1.3). Catalysed by aconitate hydratase 2 / 2-methylisocitrate dehydratase: Cyan8802_1908.
(12) Citrate <=> (3S)-Citryl-CoA. Reaction R01322. No gene is listed for this step.
(13) (3S)-Citryl-CoA <=> Oxaloacetate + Acetyl-CoA. Reaction R00354. No gene is listed for this step.

[Reaction sequence 8 (genes listed for only part of it)]
(1) Glycine <=> L-Serine. 5,10-Methylenetetrahydrofolate + Glycine + H2O <=> Tetrahydrofolate + L-Serine (R00945, EC 2.1.2.1). Catalysed by glycine hydroxymethyltransferase: Cyan8802_0782.
(2) L-Serine <=> Hydroxypyruvate. L-Serine + Glyoxylate <=> Hydroxypyruvate + Glycine (R00588, EC 2.6.1.45). Catalysed by alanine-glyoxylate transaminase / serine-glyoxylate transaminase / serine-pyruvate transaminase: Cyan8802_3847.
(3) Hydroxypyruvate <=> D-Glycerate. D-Glycerate + NAD+ <=> Hydroxypyruvate + NADH + H+ (R01388, EC 1.1.1.26). Catalysed by glyoxylate reductase: Cyan8802_3073.
(4) D-Glycerate <=> 2-Phospho-D-glycerate. Reaction R08572. No gene is listed for this step.
(5) 2-Phospho-D-glycerate <=> Phosphoenolpyruvate. 2-Phospho-D-glycerate <=> Phosphoenolpyruvate + H2O (R00658, EC 4.2.1.11). Catalysed by enolase 1/2/3: Cyan8802_1705.
(6) Phosphoenolpyruvate <=> Oxaloacetate. Reaction R00345 (Cyan8802_2647), as in step 1 of reaction sequence 6.
(7) Oxaloacetate <=> (S)-Malate. Reaction R00342 (Cyan8802_0539), as in step 2 of reaction sequence 6.
(8) (S)-Malate <=> L-Malyl-CoA. Reaction R01256. No gene is listed for this step.
(9) L-Malyl-CoA <=> Glyoxylate. Reaction R00473. No gene is listed for this step.
(10) Glyoxylate <=> Glycine. Reaction R00588 (Cyan8802_3847), as in step 2 of reaction sequence 8.

[Further reactions]
- Acetyl-CoA <=> Malonyl-CoA. ATP + Acetyl-CoA + HCO3- <=> ADP + Orthophosphate + Malonyl-CoA (R00742, EC 6.4.1.2). Catalysed by acetyl-CoA carboxylase, biotin carboxylase subunit: Cyan8802_1455; acetyl-CoA carboxylase carboxyl transferase subunit alpha: Cyan8802_0937; acetyl-CoA carboxylase carboxyl transferase subunit beta: Cyan8802_0197; acetyl-CoA carboxylase biotin carboxyl carrier protein: Cyan8802_0565.
- 2-Hydroxy-2,4-pentadienoate <=> 4-Hydroxy-2-oxopentanoate. 2-Hydroxy-2,4-pentadienoate + H2O <=> 4-Hydroxy-2-oxopentanoate (R02601, EC 4.2.1.80). Catalysed by 2-keto-4-pentenoate hydratase: Cyan8802_3947.
- Oxaloacetate + Acetyl-CoA <=> Citrate. Citrate + CoA <=> Acetyl-CoA + H2O + Oxaloacetate (R00351, EC 2.3.3.1). Catalysed by citrate synthase: Cyan8802_1408.
- Isocitrate <=> Oxalosuccinate. Isocitrate + NADP+ <=> Oxalosuccinate + NADPH + H+ (R01899, EC 1.1.1.42). Catalysed by isocitrate dehydrogenase: Cyan8802_4014.
- Oxalosuccinate <=> 2-Oxoglutarate. Oxalosuccinate <=> 2-Oxoglutarate + CO2 (R00268, EC 1.1.1.42). Catalysed by isocitrate dehydrogenase: Cyan8802_4014.
- 2-Oxoglutarate <=> L-Glutamate. L-Glutamate + NADP+ + H2O <=> 2-Oxoglutarate + Ammonia + NADPH + H+ (R00248, EC 1.4.1.4). Catalysed by glutamate dehydrogenase (NADP+): Cyan8802_0779.
- 5-Oxopentanoate <=> Glutarate. 5-Oxopentanoate + NAD+ + H2O <=> Glutarate + NADH + H+ (R02401, EC 1.2.1.20). Catalysed by succinate-semialdehyde dehydrogenase / glutarate-semialdehyde dehydrogenase: Cyan8802_4209.
- (S)-2-Hydroxyglutarate <=> 2-Oxoglutarate. (S)-2-Hydroxyglutarate + Quinone <=> 2-Oxoglutarate + Hydroquinone (R12217, EC 1.1.5.13). Catalysed by (S)-2-hydroxyglutarate dehydrogenase: Cyan8802_1940.
- Acetate <=> Acetyl-CoA. ATP + Acetate + CoA <=> AMP + Diphosphate + Acetyl-CoA (R00235, EC 6.2.1.1). Catalysed by acetyl-CoA synthetase: Cyan8802_2604.
- 10-Formyltetrahydrofolate <=> 5,10-Methenyltetrahydrofolate. 5,10-Methenyltetrahydrofolate + H2O <=> 10-Formyltetrahydrofolate + H+ (R01655, EC 3.5.4.9). Catalysed by methylenetetrahydrofolate dehydrogenase (NADP+) / methenyltetrahydrofolate cyclohydrolase: Cyan8802_1617.
- 5,10-Methenyltetrahydrofolate <=> 5,10-Methylenetetrahydrofolate. 5,10-Methylenetetrahydrofolate + NADP+ <=> 5,10-Methenyltetrahydrofolate + NADPH (R01220, EC 1.5.1.5). Catalysed by methylenetetrahydrofolate dehydrogenase (NADP+) / methenyltetrahydrofolate cyclohydrolase: Cyan8802_1617.
- 5,10-Methylenetetrahydrofolate <=> 5-Methyltetrahydrofolate. 5-Methyltetrahydrofolate + NAD+ <=> 5,10-Methylenetetrahydrofolate + NADH + H+ (R07168, EC 1.5.1.54). Catalysed by methylenetetrahydrofolate reductase (NADH): Cyan8802_2074.
- 5-Amino-6-(1-D-ribitylamino)uracil <=> 5-Amino-5-(4-hydroxybenzyl)-6-(D-ribitylimino)-5,6-dihydrouracil. 5-Amino-6-(1-D-ribitylamino)uracil + L-Tyrosine + S-Adenosyl-L-methionine <=> 5-Amino-5-(4-hydroxybenzyl)-6-(D-ribitylimino)-5,6-dihydrouracil + Iminoglycine + L-Methionine + 5'-Deoxyadenosine (R12161, EC 2.5.1.147). Catalysed by 5-amino-6-(D-ribitylamino)uracil---L-tyrosine 4-hydroxyphenyl transferase: Cyan8802_3040.
- 5-Amino-5-(4-hydroxybenzyl)-6-(D-ribitylimino)-5,6-dihydrouracil <=> 7,8-Didemethyl-8-hydroxy-5-deazariboflavin. 5-Amino-5-(4-hydroxybenzyl)-6-(D-ribitylimino)-5,6-dihydrouracil + S-Adenosyl-L-methionine <=> 7,8-Didemethyl-8-hydroxy-5-deazariboflavin + Ammonia + L-Methionine + 5'-Deoxyadenosine (R12162, EC 4.3.1.32). Catalysed by 7,8-didemethyl-8-hydroxy-5-deazariboflavin synthase: Cyan8802_3749.
- (2R)-O-Phospho-3-sulfolactate <=> (2R)-3-Sulfolactate. (2R)-O-Phospho-3-sulfolactate + H2O <=> (2R)-3-Sulfolactate + Orthophosphate (R05789, EC 3.1.3.71). Catalysed by 2-phosphosulfolactate phosphatase: Cyan8802_1515.
- (2R)-3-Sulfolactate <=> 3-Sulfopyruvate. (2R)-3-Sulfolactate + NAD+ <=> 3-Sulfopyruvate + NADH + H+ (R07136, EC 1.1.1.37). Catalysed by malate dehydrogenase: Cyan8802_0539.
- L-Aspartate <=> 4-Phospho-L-aspartate. ATP + L-Aspartate <=> ADP + 4-Phospho-L-aspartate (R00480, EC 2.7.2.4). Catalysed by aspartate kinase: Cyan8802_1175.
- 4-Phospho-L-aspartate <=> L-Aspartate 4-semialdehyde. L-Aspartate 4-semialdehyde + Orthophosphate + NADP+ <=> 4-Phospho-L-aspartate + NADPH + H+ (R02291, EC 1.2.1.11). Catalysed by aspartate-semialdehyde dehydrogenase: Cyan8802_3170.
- 2-Dehydro-3-deoxy-6-phospho-D-gluconate <=> Pyruvate + D-Glyceraldehyde 3-phosphate. 2-Dehydro-3-deoxy-6-phospho-D-gluconate <=> D-Glyceraldehyde 3-phosphate + Pyruvate (R05605, EC 4.1.2.14). Catalysed by 2-dehydro-3-deoxyphosphogluconate aldolase / (4S)-4-hydroxy-2-oxoglutarate aldolase: Cyan8802_4401.
- D-Fructose 6-phosphate <=> D-Fructose 1,6-bisphosphate. ATP + D-Fructose 6-phosphate <=> ADP + D-Fructose 1,6-bisphosphate (R00756, EC 2.7.1.11). Catalysed by ATP-dependent phosphofructokinase / diphosphate-dependent phosphofructokinase: Cyan8802_0186, Cyan8802_3979.
- Oxaloacetate <=> Phosphoenolpyruvate. ATP + Oxaloacetate <=> ADP + Phosphoenolpyruvate + CO2 (R00341, EC 4.1.1.49). Catalysed by phosphoenolpyruvate carboxykinase (ATP): Cyan8802_4079.
- (S)-Malate <=> Pyruvate + CO2. (S)-Malate + NADP+ <=> Pyruvate + CO2 + NADPH + H+ (R00216, EC 1.1.1.40). Catalysed by malate dehydrogenase (oxaloacetate-decarboxylating)(NADP+): Cyan8802_0461.
- Thiosulfate <=> Tetrathionate. 2 Thiosulfate + Decylubiquinone <=> Tetrathionate + Decylubiquinol (R07177, EC 1.8.5.2). Catalysed by thiosulfate dehydrogenase (quinone) large subunit: Cyan8802_3834.
- (Z)-But-2-ene-1,2,3-tricarboxylate <=> (2S,3R)-3-Hydroxybutane-1,2,3-tricarboxylate. (2S,3R)-3-Hydroxybutane-1,2,3-tricarboxylate <=> (Z)-But-2-ene-1,2,3-tricarboxylate + H2O (R04425, EC 4.2.1.99). Catalysed by aconitate hydratase 2 / 2-methylisocitrate dehydratase: Cyan8802_1908.
- Acetaldehyde <=> Acetate. Acetaldehyde + NAD+ + H2O <=> Acetate + NADH + H+ (R00710, EC 1.2.1.3). Catalysed by aldehyde dehydrogenase (NAD+): Cyan8802_0334, Cyan8802_1556.
- Acetylene <=> Ethylene. Acetylene + Reduced ferredoxin + 2 H+ + ATP + H2O <=> Ethylene + Oxidized ferredoxin + ADP + Orthophosphate (R05496, EC 1.18.6.1). Catalysed by nitrogenase molybdenum-iron protein alpha chain: Cyan8802_1814; nitrogenase iron protein NifH: Cyan8802_1813; nitrogenase molybdenum-iron protein beta chain: Cyan8802_1815.
- Glycolate <=> Glyoxylate. Glycolate + Oxygen <=> Glyoxylate + Hydrogen peroxide (R00475, EC 1.1.3.15). Catalysed by glycolate dehydrogenase FAD-linked subunit: Cyan8802_0851; glycolate dehydrogenase FAD-binding subunit: Cyan8802_1981; glycolate dehydrogenase iron-sulfur subunit: Cyan8802_1980.
- Glycolate <=> Glyoxylate. Glycolate + Acceptor <=> Glyoxylate + Reduced acceptor (R00476, EC 1.1.99.14). Catalysed by glycolate dehydrogenase FAD-linked subunit: Cyan8802_0851; glycolate dehydrogenase FAD-binding subunit: Cyan8802_1981; glycolate dehydrogenase iron-sulfur subunit: Cyan8802_1980.
- Glycolate <=> Glyoxylate. Glycolate + NAD+ <=> Glyoxylate + NADH + H+ (R00717, EC 1.1.1.26). Catalysed by glyoxylate reductase: Cyan8802_3073.
- Pyruvate <=> Phosphoenolpyruvate. ATP + Pyruvate <=> ADP + Phosphoenolpyruvate (R00200, EC 2.7.1.40). Catalysed by pyruvate kinase: Cyan8802_2305, Cyan8802_3524.

The pathway described above: Microbial metabolism in diverse environments - Rippkaea orientalis PCC 8802
KEGG pathway cyh01120
Class: Pathway map
